unknown_taxon_SEED_model (freiburgermsu/CommScores): Valine, leucine and isoleucine biosynthesis
Organism: an organism or community that the file does not name
14 reactions and 30 genes.
The model file names no subsystems; reactions are grouped by the subsystem or pathway that their identifiers have in BiGG, VMH, KEGG or MetaCyc, so a group may be only a fragment of its pathway.

reaction | equation | compartment | EC | gene rule | PMID
2 3 Dihydroxy 3 methylpentanoate NADP plus oxidoreductase isomerizing | NADP + 2,3-Dihydroxy-3-methylvalerate <-> NADPH + H+ + (R)-3-Hydroxy-3-methyl-2-oxopentanoate | cytosol | 1.1.1.86 | EA_S1_assembly.RAST.CDS.4241 or (EA_S1_assembly.RAST.CDS.4241 or EA_S1_assembly.RAST.CDS.4241_mRNA) | -
(S)-2-Aceto-2-hydroxybutanoate:NADP+ oxidoreductase (isomerizing) | 2-Aceto-2-hydroxybutanoate <-> (R)-3-Hydroxy-3-methyl-2-oxopentanoate | cytosol | 1.1.1.86, 5.4.99.3 | EA_S1_assembly.RAST.CDS.4241 or (EA_S1_assembly.RAST.CDS.4241 or EA_S1_assembly.RAST.CDS.4241_mRNA) | -
L-Valine:pyruvate aminotransferase | Pyruvate + L-Valine <-> L-Alanine + 3-Methyl-2-oxobutanoate | cytosol | 2.6.1.66 | EA_S1_assembly.RAST.CDS.3317 or EA_S1_assembly.RAST.CDS.3317_mRNA | -
acetyl CoA 3 methyl 2 oxobutanoate C acetyltransferase thioester hydrolysing carboxymethyl forming | H2O + Acetyl-CoA + 3-Methyl-2-oxobutanoate -> CoA + H+ + 2-Isopropylmalate | cytosol | 2.3.3.13, 4.1.3.12 | EA_S1_assembly.RAST.CDS.1238 or EA_S1_assembly.RAST.CDS.1238_mRNA or EA_S1_assembly.RAST.CDS.735 or EA_S1_assembly.RAST.CDS.735_mRNA | -
2-Isopropylmalate hydro-lyase | 2-Isopropylmalate <-> H2O + 2-Isopropylmaleate | cytosol | 4.2.1.33 | (EA_S1_assembly.RAST.CDS.1241 or EA_S1_assembly.RAST.CDS.1241_mRNA or EA_S1_assembly.RAST.CDS.3817 or EA_S1_assembly.RAST.CDS.3817_mRNA) or (EA_S1_assembly.RAST.CDS.1240 or EA_S1_assembly.RAST.CDS.1240_mRNA or EA_S1_assembly.RAST.CDS.3816 or EA_S1_assembly.RAST.CDS.3816_mRNA) | -
3-Isopropylmalate hydro-lyase | 3-Isopropylmalate <-> H2O + 2-Isopropylmaleate | cytosol | 4.2.1.33 | (EA_S1_assembly.RAST.CDS.1241 or EA_S1_assembly.RAST.CDS.1241_mRNA or EA_S1_assembly.RAST.CDS.3817 or EA_S1_assembly.RAST.CDS.3817_mRNA) and (EA_S1_assembly.RAST.CDS.1240 or EA_S1_assembly.RAST.CDS.1240_mRNA or EA_S1_assembly.RAST.CDS.3816 or EA_S1_assembly.RAST.CDS.3816_mRNA) | -
3-Isopropylmalate:NAD+ oxidoreductase | NAD + 3-Isopropylmalate <-> NADH + H+ + 2-isopropyl-3-oxosuccinate | cytosol | 1.1.1.85 | EA_S1_assembly.RAST.CDS.1239 or EA_S1_assembly.RAST.CDS.1239_mRNA | -
2-Oxo-4-methyl-3-carboxypentanoate decarboxylation | H+ + 2-isopropyl-3-oxosuccinate -> CO2 + 4MOP | cytosol | - | unknown gene | -
2 3 Dihydroxy 3 methylpentanoate hydro lyase | 2,3-Dihydroxy-3-methylvalerate -> H2O + 3MOP | cytosol | 4.2.1.9 | EA_S1_assembly.RAST.CDS.4244 or EA_S1_assembly.RAST.CDS.4244_mRNA | -
2R 3S 3 methylmalate NAD plus oxidoreductase | NADH + CO2 + 2-Oxobutyrate <-> NAD + D-erythro-3-Methylmalate | cytosol | 1.1.1.85 | EA_S1_assembly.RAST.CDS.1239 or EA_S1_assembly.RAST.CDS.1239_mRNA | -
2 3 Dihydroxy 3 methylbutanoate NADP plus oxidoreductase isomerizing | NADP + 2,3-Dihydroxy-isovalerate <-> NADPH + H+ + 2-Oxo-3-hydroxyisovalerate | cytosol | 1.1.1.86 | EA_S1_assembly.RAST.CDS.4241 or (EA_S1_assembly.RAST.CDS.4241 or EA_S1_assembly.RAST.CDS.4241_mRNA) | -
pyruvate 2 oxobutanoate acetaldehydetransferase decarboxylating | Pyruvate + H+ + 2-Oxobutyrate -> CO2 + 2-Aceto-2-hydroxybutanoate | cytosol | 2.2.1.6 | (EA_S1_assembly.RAST.CDS.1824 or EA_S1_assembly.RAST.CDS.1824_mRNA) and (EA_S1_assembly.RAST.CDS.1234 or EA_S1_assembly.RAST.CDS.1234_mRNA or EA_S1_assembly.RAST.CDS.4246 or EA_S1_assembly.RAST.CDS.4246_mRNA) and (EA_S1_assembly.RAST.CDS.1235 or EA_S1_assembly.RAST.CDS.1235_mRNA or EA_S1_assembly.RAST.CDS.4247 or EA_S1_assembly.RAST.CDS.4247_mRNA) | -
pyruvate pyruvate acetaldehydetransferase decarboxylating | 2 Pyruvate + H+ -> CO2 + (2S)-2-hydroxy-2-methyl-3-oxobutanoate | cytosol | 2.2.1.6, 4.1.3.18 | (EA_S1_assembly.RAST.CDS.1824 or EA_S1_assembly.RAST.CDS.1824_mRNA) and (EA_S1_assembly.RAST.CDS.1234 or EA_S1_assembly.RAST.CDS.1234_mRNA or EA_S1_assembly.RAST.CDS.4246 or EA_S1_assembly.RAST.CDS.4246_mRNA) and (EA_S1_assembly.RAST.CDS.1235 or EA_S1_assembly.RAST.CDS.1235_mRNA or EA_S1_assembly.RAST.CDS.4247 or EA_S1_assembly.RAST.CDS.4247_mRNA) | -
2 3 Dihydroxy 3 methylbutanoate hydro lyase | (2R)-2,3-dihydroxy-3-methylbutanoate -> H2O + 3-Methyl-2-oxobutanoate | cytosol | 4.2.1.9 | EA_S1_assembly.RAST.CDS.4244 or EA_S1_assembly.RAST.CDS.4244_mRNA | -